beta-Alanine metabolism in Caldilinea aerophila (strain DSM 14535 / JCM 11387 / NBRC 104270 / STL-6-O1)
Subsystem of Path2Models BMID000000141907, a genome-scale metabolic model of Caldilinea aerophila (strain DSM 14535 / JCM 11387 / NBRC 104270 / STL-6-O1). It holds 6 reactions and 6 genes.
The model assigns no subsystems; reactions are grouped by the KEGG pathway of their KEGG reaction, so a group may be only a fragment of its pathway. Arrows are two-way because the pipeline did not curate directions.

1. 5,6-Dihydrouracil amidohydrolase, EC 3.5.2.2
   H2O + 5,6-dihydrouracil <-> H(+) + N-carbamoyl-beta-alaninate  (intracellular)
   Genes: CLDAP_31720

2. 3-Hydroxypropionyl-CoA hydro-lyase, EC 4.2.1.116, 4.2.1.17
   H2O + acryloyl-CoA(4-) <-> 3-hydroxypropanoyl-CoA(4-)  (intracellular)
   Genes: CLDAP_07100

3. 3-Oxopropanoate:NAD+ oxidoreductase (decarboxylating, CoA-acetylating), EC 1.2.1.-, 1.2.1.18, 1.2.1.27
   CoA + 3-oxopropanoate + NAD(+) <-> NADH(2-) + CO(2) + acetyl-CoA(4-)  (intracellular)
   Genes: CLDAP_26230

4. 3-Oxopropanoate:NADP+ oxidoreductase (decarboxylating, CoA-acetylating), EC 1.2.1.-, 1.2.1.18
   CO(2) + acetyl-CoA(4-) + NADPH <-> CoA + 3-oxopropanoate + NADP(+)  (intracellular)
   Genes: CLDAP_26230

5. beta-alanine:2-oxoglutarate aminotransferase, EC 2.6.1.19, 2.6.1.55
   3-oxopropanoate + L-glutamate <-> beta-alanine zwitterion + 2-oxoglutarate  (intracellular)
   Genes: CLDAP_00250 or CLDAP_05420 or CLDAP_19050

6. L-Alanine:3-oxopropanoate aminotransferase, EC 2.6.1.18
   3-oxopropanoate + L-alanine zwitterion <-> beta-alanine zwitterion + pyruvate  (intracellular)
   Genes: CLDAP_00250 or CLDAP_05420 or CLDAP_19050